blankName (saracardoso/Metabolic_Models): Galactose metabolism
Organism: Homo sapiens
21 reactions and 29 genes.

reaction | equation | compartment | EC | gene rule | PMID
MAR04130 | ATP + galactose -> ADP + alpha-D-galactose-1-phosphate + H+ | cytosol | 2.7.1.6 | GALK1 or GALK2 | -
MAR04131 | glucose-1-phosphate + UDP-galactose <-> alpha-D-galactose-1-phosphate + UDP-glucose | cytosol | 2.7.7.12 | GALT | -
MAR08767 | alpha-D-galactose-1-phosphate + H+ + UTP -> PPi + UDP-galactose | cytosol | 2.7.7.12 | GALT | -
MAR04128 | UDP-galactose <-> UDP-glucose | cytosol | 5.1.3.2 | GALE | 191453, 845161
MAR04132 | galactose-1-phosphate + UDP-glucose -> glucose-1-phosphate + UDP-galactose | cytosol | 2.7.7.12 | GALT | 10993714
MAR03944 | glucose-1-phosphate + H+ + UTP -> PPi + UDP-glucose | cytosol | 2.7.7.9 | UGP2 | 223665, 4433565, 4436332, 6318818, 6320876, 8612650
MAR04303 | H2O + sucrose -> fructose + glucose | extracellular | 3.2.1.10, 3.2.1.20, 3.2.1.48 | SI or GAA or GANC or MGAM | 12055199
MAR04832 | 3-keto-beta-D-galactose + glucose -> 3-ketolactose + H2O | extracellular | 3.2.1.23 | LCT and GLB1L and GLB1 and TMPPE | 3109378 Closed in the default model.
MAR04831 | lactose + NAD+ <-> 3-ketolactose + H+ + NADH | extracellular | 1.1.99.13 | - | -
MAR04414 | ATP + galactose -> ADP + galactose-1-phosphate + H+ | cytosol | 2.7.1.6 | GALK1 or GALK2 or FAM227B | 8908517
MAR04415 | H2O + lactose -> galactose + glucose | extracellular | 3.2.1.23, 3.2.1.108 | LCT and GLB1L and GLB1 and TMPPE | 6786877 Closed in the default model.
MAR04416 | galactosylglycerol + H2O -> galactose + glycerol | extracellular | 3.2.1.22, 3.2.1.23 | GLA or GLB1 or RPL36A | 3569296
MAR07674 | glucose + UDP-galactose -> H+ + lactose + UDP | Golgi apparatus | 2.4.1.22 | B4GALT1 or B4GALT2 or LALBA | - Closed in the default model.
MAR08761 | ATP + D-tagatose -> ADP + D-tagatose-6-phosphate + H+ | cytosol | 2.7.1.3 | KHK | -
MAR04775 | D-tagatose-6-phosphate + ITP -> H+ + IDP + tagatose-1,6-bisphosphate | cytosol | 2.7.1.11 | PFKP or PFKL or PFKM | 131802, 1810251 Closed in the default model.
MAR04774 | CDP + H+ + tagatose-1,6-bisphosphate -> CTP + D-tagatose-6-phosphate | cytosol | 2.7.1.11 | PFKP or PFKL or PFKM | 131802, 1810251, 193556, 2987258, 6091737 Closed in the default model.
MAR08762 | D-tagatose-6-phosphate <-> DHAP + glyceraldehyde | cytosol | 4.1.2.13 | ALDOC or ALDOB or ALDOA or LOC112694756 | -
MAR01038: D-Tagatose 1-Phosphate D-Glyceraldehyde-3-Phosphate-Lyase | D-Tagatose 1-Phosphate <-> DHAP + glyceraldehyde | cytosol | 4.1.2.13 | ALDOB | 2996495, 6284103, 6298387
MAR08764 | H2O + lactose -> galactose + glucose | lysosome | 3.2.1.108 | LCT | - Closed in the default model.
MAR08766 | galactose + H+ + NADPH <-> galactitol + NADP+ | cytosol | 1.1.1.21 | AKR1B1 or AKR1B10 | -
MAR01472: Ketohexokinase (D-Tagatose) | ATP + D-tagatose -> ADP + H+ + D-Tagatose 1-Phosphate | cytosol | 2.7.1.3 | KHK | 2996495, 6284103, 6298387